Cardiolipin Biosynthesis CL(12:0/a-13:0/i-19:0/i-24:0) (PW193752)

Organism: Homo sapiens
Category: Metabolic

Summary:
Cardiolipin (CL) is an important component of the inner mitochondrial membrane where it constitutes about 20% of the total lipid composition. It is essential for the optimal function of numerous enzymes that are involved in mitochondrial energy metabolism (Wikipedia). Cardiolipin biosynthesis occurs mainly in the mitochondria, but there also exists an alternative synthesis route for CDP-diacylglycerol that takes place in the endoplasmic reticulum. This second route may supplement this pathway. All membrane-localized enzymes are coloured dark green in the image. First, dihydroxyacetone phosphate (or glycerone phosphate) from glycolysis is used by the cytosolic enzyme glycerol-3-phosphate dehydrogenase [NAD(+)] to synthesize sn-glycerol 3-phosphate. Second, the mitochondrial outer membrane enzyme glycerol-3-phosphate acyltransferase esterifies an acyl-group to the sn-1 position of sn-glycerol 3-phosphate to form 1-acyl-sn-glycerol 3-phosphate (lysophosphatidic acid or LPA). Third, the enzyme 1-acyl-sn-glycerol-3-phosphate acyltransferase converts LPA into phosphatidic acid (PA or 1,2-diacyl-sn-glycerol 3-phosphate) by esterifying an acyl-group to the sn-2 position of the glycerol backbone. PA is then transferred to the inner mitochondrial membrane to continue cardiolipin synthesis. Fourth, magnesium-dependent phosphatidate cytidylyltransferase catalyzes the conversion of PA into CDP-diacylglycerol. Fifth, CDP-diacylglycerol--glycerol-3-phosphate 3-phosphatidyltransferase synthesizes phosphatidylglycerophosphate (PGP). Sixth, phosphatidylglycerophosphatase and protein-tyrosine phosphatase dephosphorylates PGP to form phosphatidylglycerol (PG). Last, cardiolipin synthase catalyzes the synthesis of cardiolipin by transferring a phosphatidyl group from a second CDP-diacylglycerol to PG. It requires a divalent metal cation cofactor.

Proteins:
Glycerol-3-phosphate dehydrogenase [NAD(+)], cytoplasmic (GPD1, P21695); 1-Acyl-sn-glycerol-3-phosphate acyltransferase epsilon (AGPAT5, Q9NUQ2); Phosphatidate cytidylyltransferase 2 (CDS2, O95674); CDP-diacylglycerol--glycerol-3-phosphate 3-phosphatidyltransferase, mitochondrial (PGS1, Q32NB8); Phosphatidylglycerophosphatase and protein-tyrosine phosphatase 1 (PTPMT1, Q8WUK0); Cardiolipin synthase (CRLS1, Q9UJA2); Glycerol-3-phosphate acyltransferase

Genes in the diagram:
GPAM

Metabolites:
Anteisotridecanoyl-CoA; CDP-DG(i-19:0/i-24:0); Coenzyme A; Cytidine monophosphate; Cytidine triphosphate; Dihydroxyacetone phosphate; Glycerol 3-phosphate; Hydrogen Ion; Lauroyl-CoA; LysoPA(12:0/0:0); NAD; NADH; PG(16:0/16:0); Phosphate; Pyrophosphate; Water

Reactions among these elements:
1. Dihydroxyacetone phosphate + NADH => Glycerol 3-phosphate + NAD; catalyst: Glycerol-3-phosphate dehydrogenase [NAD(+)], cytoplasmic (GPD1)
2. Lauroyl-CoA + Glycerol 3-phosphate => Coenzyme A + LysoPA(12:0/0:0); catalyst: Glycerol-3-phosphate acyltransferase (GPAM), glycerol-3-phosphate acyltransferase

References:
PMID 16678169, PMID 21173190, PMID 22409430, PMID 16460752